Biosynthesis of cofactors - Sciurus vulgaris (Eurasian red squirrel)
KEGG pathway svul01240
Organism: Sciurus vulgaris (Eurasian red squirrel)
The steps and any description are KEGG's general ones. This genome's genes are matched to them by orthology.
Only part of this genome's gene assignments is listed here.
Class: Pathway map

Heme biosynthesis, animals and fungi, glycine => heme (module M00868, complete in this genome)
1. Glycine => 5-Aminolevulinate. Reaction R00830.
2. 5-Aminolevulinate => Porphobilinogen. Reaction R00036.
3. Porphobilinogen => Hydroxymethylbilane. 4 Porphobilinogen + H2O <=> Hydroxymethylbilane + 4 Ammonia (R00084, EC 2.5.1.61). Catalysed by hydroxymethylbilane synthase: HMBS (306640218).
4. Hydroxymethylbilane => Uroporphyrinogen III. Hydroxymethylbilane <=> Uroporphyrinogen III + H2O (R03165, EC 4.2.1.75). Catalysed by uroporphyrinogen-III synthase: UROS (306659530).
5. Uroporphyrinogen III => Coproporphyrinogen III. Uroporphyrinogen III <=> Coproporphyrinogen III + 4 CO2 (R03197, EC 4.1.1.37). Catalysed by uroporphyrinogen decarboxylase: UROD (306647213).
6. Coproporphyrinogen III => Protoporphyrinogen IX. Coproporphyrinogen III + Oxygen <=> Protoporphyrinogen IX + 2 CO2 + 2 H2O (R03220, EC 1.3.3.3). Catalysed by coproporphyrinogen III oxidase: CPOX (306637858).
7. Protoporphyrinogen IX => Protoporphyrin. Reaction R03222.
8. Protoporphyrin => Heme. Reaction R00310.

Adenine ribonucleotide biosynthesis, IMP => ADP,ATP (module M00049, complete in this genome)
1. IMP => N6-(1,2-Dicarboxyethyl)-AMP. GTP + IMP + L-Aspartate <=> GDP + Orthophosphate + N6-(1,2-Dicarboxyethyl)-AMP (R01135, EC 6.3.4.4). Catalysed by adenylosuccinate synthase: ACX6B4_000793 (306638361), ADSS2 (306642044), ADSS1 (306654282).
2. N6-(1,2-Dicarboxyethyl)-AMP => AMP. Reaction R01083.
3. AMP => ADP. ATP + AMP <=> 2 ADP (R00127, EC 2.7.4.3). Catalysed by adenylate kinase: AK6 (306664404), ACX6B4_032792 (306670360).
4. ADP => ATP. Reaction R00331.

Ascorbate biosynthesis, animals, glucose-1P => ascorbate (module M00129, partly present)
1. D-Glucose 1-phosphate => UDP-glucose. Reaction R00289.
2. UDP-glucose => UDP-glucuronate. UDP-glucose + H2O + 2 NAD+ <=> UDP-glucuronate + 2 NADH + 2 H+ (R00286, EC 1.1.1.22). Catalysed by UDPglucose 6-dehydrogenase: UGDH (306669047).
3. UDP-glucuronate => beta-D-Glucuronoside. Reaction R01383.
4. beta-D-Glucuronoside => D-Glucuronate. Reaction R01478.
5. D-Glucuronate => L-Gulonate. L-Gulonate + NADP+ <=> D-Glucuronate + NADPH + H+ (R01481, EC 1.1.1.2). Catalysed by alcohol dehydrogenase (NADP+): AKR1A1 (306647271).
6. L-Gulonate => L-Gulono-1,4-lactone. L-Gulono-1,4-lactone + H2O <=> L-Gulonate (R02933, EC 3.1.1.17). Catalysed by gluconolactonase: RGN (306650994).
7. L-Gulono-1,4-lactone => Ascorbate. L-Gulono-1,4-lactone + Oxygen <=> L-xylo-Hexulonolactone + Hydrogen peroxide (R03184, EC 1.1.3.8). Catalysed by L-gulonolactone oxidase: ACX6B4_024366 (306661934). Then: Ascorbate <=> L-xylo-Hexulonolactone (R00647). Non-enzymatic. Alternatively: L-Gulono-1,4-lactone + Oxygen <=> Ascorbate + Hydrogen peroxide (R10053, EC 1.1.3.8). Catalysed by L-gulonolactone oxidase: ACX6B4_024366.

Glutathione biosynthesis, glutamate => glutathione (module M00118, partly present)
1. L-Glutamate => gamma-L-Glutamyl-L-cysteine. ATP + L-Glutamate + L-Cysteine <=> ADP + Orthophosphate + gamma-L-Glutamyl-L-cysteine (R00894, EC 6.3.2.2). Catalysed by glutamate---cysteine ligase catalytic subunit: GCLC (306665954).
2. gamma-L-Glutamyl-L-cysteine => Glutathione. ATP + gamma-L-Glutamyl-L-cysteine + Glycine <=> ADP + Orthophosphate + Glutathione (R00497, EC 6.3.2.3). Catalysed by glutathione synthase: GSS (306654540).

Further reactions
- L-Glutamate => L-Glutamyl-tRNA(Glu). tRNA(Glu) + L-Glutamate + ATP <=> L-Glutamyl-tRNA(Glu) + Diphosphate + AMP (R05578, EC 6.1.1.17). Catalysed by glutamyl-tRNA synthetase: EARS2 (306649824); bifunctional glutamyl/prolyl-tRNA synthetase: EPRS1 (306642381).
- Malonyl-[acp] methyl ester => 3-Ketoglutaryl-[acp] methyl ester. Malonyl-[acp] methyl ester + Malonyl-[acyl-carrier protein] <=> 3-Ketoglutaryl-[acp] methyl ester + CO2 + Acyl-carrier protein (R10115, EC 2.3.1.179). Catalysed by 3-oxoacyl-[acyl-carrier-protein] synthase II: OXSM (306647062).
- Glutaryl-[acp] methyl ester => 3-Ketopimeloyl-[acp] methyl ester. Glutaryl-[acp] methyl ester + Malonyl-[acyl-carrier protein] <=> 3-Ketopimeloyl-[acp] methyl ester + CO2 + Acyl-carrier protein (R10119, EC 2.3.1.179). Catalysed by 3-oxoacyl-[acyl-carrier-protein] synthase II: OXSM.
- Riboflavin => FMN. ATP + Riboflavin <=> ADP + FMN (R00549, EC 2.7.1.26). Catalysed by riboflavin kinase: RFK (306645387), ACX6B4_010226 (306647794).
- FMN => FAD. ATP + FMN <=> Diphosphate + FAD (R00161, EC 2.7.7.2). Catalysed by FAD synthetase: FLAD1 (306656413).
- Cob(II)yrinate a,c diamide => Adenosyl cobyrinate a,c diamide. 2 ATP + 2 Cob(II)yrinate a,c diamide + [Reduced NADPH---hemoprotein reductase] <=> 2 Triphosphate + 2 Adenosyl cobyrinate a,c diamide + [Oxidized NADPH---hemoprotein reductase] (R12184, EC 2.5.1.17). Catalysed by cob(I)alamin adenosyltransferase: MMAB (306668246).
- Nicotinate D-ribonucleotide => Deamino-NAD+. ATP + Nicotinate D-ribonucleotide <=> Diphosphate + Deamino-NAD+ (R03005, EC 2.7.7.1, 2.7.7.18). Catalysed by nicotinamide mononucleotide adenylyltransferase: NMNAT2 (306642348).
- Deamino-NAD+ => NAD+. ATP + Deamino-NAD+ + L-Glutamine + H2O <=> AMP + Diphosphate + NAD+ + L-Glutamate (R00257, EC 6.3.5.1). Catalysed by NAD+ synthase (glutamine-hydrolysing): NADSYN1 (306640587).
- 3-Methoxy-4-hydroxy-5-polyprenylbenzoate => 2-Polyprenyl-6-methoxyphenol. 3-Methoxy-4-hydroxy-5-polyprenylbenzoate <=> 2-Polyprenyl-6-methoxyphenol + CO2 (R08772, EC 4.1.1.130). Catalysed by 4-hydroxy-3-methoxy-5-polyprenylbenzoate decarboxylase: COQ4 (306645516).
- 2-Polyprenyl-3-methyl-6-methoxy-1,4-benzoquinone => 2-Polyprenyl-3-methyl-5-hydroxy-6-methoxy-1,4-benzoquinone. 2-Polyprenyl-3-methyl-6-methoxy-1,4-benzoquinone + NADH + Oxygen <=> 2-Polyprenyl-3-methyl-5-hydroxy-6-methoxy-1,4-benzoquinone + NAD+ + H2O (R13408, EC 1.14.13.253). Catalysed by 3-demethoxyubiquinone 3-hydroxylase (NADH): COQ7 (306650137).
- D-Mannose 6-phosphate <=> D-Mannose 1-phosphate (R01818, EC 5.4.2.8). Catalysed by phosphomannomutase: ACX6B4_004028 (306641596), PMM1 (306661897).
- Dihydrofolate <=> Tetrahydrofolate. Tetrahydrofolate + NAD+ <=> Dihydrofolate + NADH + H+ (R00936, EC 1.5.1.3). Catalysed by dihydrofolate reductase: DHFR (306664592).
- Dihydrofolate <=> Tetrahydrofolate. Tetrahydrofolate + NADP+ <=> Dihydrofolate + NADPH + H+ (R00939, EC 1.5.1.3). Catalysed by dihydrofolate reductase: DHFR.
- (R)-4'-Phosphopantothenoyl-L-cysteine => Pantetheine 4'-phosphate. (R)-4'-Phosphopantothenoyl-L-cysteine <=> Pantetheine 4'-phosphate + CO2 (R03269, EC 4.1.1.36). Catalysed by phosphopantothenoylcysteine decarboxylase: PPCDC (306654363).
- L-Glutamine => Carbamoyl phosphate. 2 ATP + L-Glutamine + HCO3- + H2O <=> 2 ADP + Orthophosphate + L-Glutamate + Carbamoyl phosphate (R00575, EC 6.3.5.5). Catalysed by carbamoyl-phosphate synthase / aspartate carbamoyltransferase / dihydroorotase: CAD (306644025).
- Carbamoyl phosphate => N-Carbamoyl-L-aspartate. Carbamoyl phosphate + L-Aspartate <=> Orthophosphate + N-Carbamoyl-L-aspartate (R01397, EC 2.1.3.2). Catalysed by carbamoyl-phosphate synthase / aspartate carbamoyltransferase / dihydroorotase: CAD.
- N-Carbamoyl-L-aspartate => (S)-Dihydroorotate. (S)-Dihydroorotate + H2O <=> N-Carbamoyl-L-aspartate (R01993, EC 3.5.2.3). Catalysed by carbamoyl-phosphate synthase / aspartate carbamoyltransferase / dihydroorotase: CAD.
- Precursor Z => Molybdopterin. Precursor Z + 2 Thiocarboxy-[sulfur-carrier protein] <=> Molybdopterin + 2 Sulfur-carrier protein (R09395, EC 2.8.1.12). Catalysed by molybdopterin synthase catalytic subunit: MOCS2 (306663128).
- UMP <=> UDP. ATP + UMP <=> ADP + UDP (R00158, EC 2.7.4.14). Catalysed by UMP-CMP kinase: CMPK1 (306670309).
- 10-Formyltetrahydrofolate => Tetrahydrofolate. Tetrahydrofolate + Formate + ATP <=> ADP + Orthophosphate + 10-Formyltetrahydrofolate (R00943, EC 6.3.4.3). Catalysed by monofunctional C1-tetrahydrofolate synthase, mitochondrial: MTHFD1L (306665266).
- Vitamin K1 epoxide => Phylloquinone. Phylloquinone + Oxidized dithiothreitol + H2O <=> Vitamin K1 epoxide + Dithiothreitol (R03511, EC 1.17.4.4). Catalysed by vitamin-K-epoxide reductase (warfarin-sensitive): VKORC1 (306649293), VKORC1L1 (306649344).
- Heme => Heme O. Heme + H2O + trans,trans-Farnesyl diphosphate <=> Heme O + Diphosphate (R07411, EC 2.5.1.141). Catalysed by heme o synthase: ACX6B4_006282 (306643850), COX10 (306656205).
- 6-Pyruvoyltetrahydropterin => Tetrahydrobiopterin. Tetrahydrobiopterin + 2 NADP+ <=> 6-Pyruvoyltetrahydropterin + 2 NADPH + 2 H+ (R08208, EC 1.1.1.153). Catalysed by sepiapterin reductase: ACX6B4_006886 (306644454).
- 2,3-Epoxymenaquinone => Menaquinone. 2,3-Epoxymenaquinone + Dithiothreitol <=> Menaquinone + Oxidized dithiothreitol + H2O (R09992, EC 1.17.4.4). Catalysed by vitamin-K-epoxide reductase (warfarin-sensitive): VKORC1, VKORC1L1.
- Dihydrofolate <=> Folate. Dihydrofolate + NAD+ <=> Folate + NADH + H+ (R02235, EC 1.5.1.3). Catalysed by dihydrofolate reductase: DHFR.
- Folate => Tetrahydrofolate. Tetrahydrofolate + 2 NAD+ <=> Folate + 2 NADH + 2 H+ (R00937, EC 1.5.1.3). Catalysed by dihydrofolate reductase: DHFR.
- Folate => Tetrahydrofolate. Tetrahydrofolate + 2 NADP+ <=> Folate + 2 NADPH + 2 H+ (R00940, EC 1.5.1.3). Catalysed by dihydrofolate reductase: DHFR.
- Dihydrofolate <=> Folate. Dihydrofolate + NADP+ <=> Folate + NADPH + H+ (R02236, EC 1.5.1.3). Catalysed by dihydrofolate reductase: DHFR.
- Enzyme N6-(dihydrolipoyl)lysine <=> Enzyme N6-(lipoyl)lysine. Enzyme N6-(dihydrolipoyl)lysine + NAD+ <=> Enzyme N6-(lipoyl)lysine + NADH + H+ (R07618, EC 1.8.1.4). Catalysed by dihydrolipoyl dehydrogenase: DLD (306667415).
- beta-Carotene => Retinal. beta-Carotene + Oxygen <=> 2 Retinal (R00032, EC 1.13.11.63). Catalysed by beta-carotene 15,15'-dioxygenase: BCO1 (306648837).
- Pyridoxal <=> Pyridoxal phosphate. Pyridoxal phosphate + H2O <=> Pyridoxal + Orthophosphate (R00173, EC 3.1.3.74). Catalysed by pyridoxal phosphate phosphatase PHOSPHO2: PHOSPHO2 (306658477).
- L-Methionine => S-Adenosyl-L-methionine. Orthophosphate + Diphosphate + S-Adenosyl-L-methionine <=> ATP + L-Methionine + H2O (R00177, EC 2.5.1.6). Catalysed by S-adenosylmethionine synthetase: MAT2A (306644384), MAT1A (306658787), ACX6B4_026288 (306663856), MAT2B (306664838).
- Cob(I)alamin => Cobamide coenzyme. ATP + Cob(I)alamin <=> Triphosphate + Cobamide coenzyme (R01492, EC 2.5.1.17). Catalysed by cob(I)alamin adenosyltransferase: MMAB.
- Pyridoxine <=> Pyridoxine phosphate. Pyridoxine + Orthophosphate <=> Pyridoxine phosphate + H2O (R01911, EC 3.1.3.74). Catalysed by pyridoxal phosphate phosphatase PHOSPHO2: PHOSPHO2.
- 7,8-Dihydrobiopterin => Tetrahydrobiopterin. Tetrahydrobiopterin + NADP+ <=> 7,8-Dihydrobiopterin + NADPH + H+ (R11765, EC 1.5.1.3). Catalysed by dihydrofolate reductase: DHFR.
- THF-polyglutamate => Tetrahydrofolate. THF-polyglutamate + (n-1) H2O <=> Tetrahydrofolate + (n-1) L-Glutamate (R04242, EC 3.4.19.9). Catalysed by gamma-glutamyl hydrolase: GGH (306637952).

Modules complete in this genome
- Ubiquinone biosynthesis, eukaryotes, 4-hydroxybenzoate + polyprenyl-PP => ubiquinone (M00128)
- Adenine ribonucleotide biosynthesis, IMP => ADP,ATP (M00049)
- Heme biosynthesis, animals and fungi, glycine => heme (M00868)
- NAD biosynthesis, tryptophan => quinolinate => NAD (M00912)
